Reactions with no subsystem in Limosilactobacillus frumenti DSM 13145 (part 2 of 2)
Subsystem of Lactobacillus frumenti DSM 13145 (Tjmoutinho/Lactobacillus), a genome-scale metabolic model of Limosilactobacillus frumenti DSM 13145. It holds 255 reactions and 184 genes.

- 6-methyl-3-hydroxy-octanoyl-ACP => H2O + 6-methyl-trans-oct-2-enoyl-ACP in the cytosol. 6-methyl-3-hydroxy-octanoyl-ACP hydro-lyase (EC 4.2.1.0), no gene assigned.
- NADH + H+ + 6-methyl-trans-oct-2-enoyl-ACP => NAD + 6-methyl-octanoyl-ACP in the cytosol. 6-methyl-trans-oct-2-enoyl-ACP:NAD+ oxidoreductase (A-specific) (EC 1.3.1.0), encoded by 1423746_._3_._peg_._512.
- Malonyl-acyl-carrierprotein- + 6-methyl-octanoyl-ACP => CO2 + ACP + 8-methyl-3-oxo-decanoyl-ACP in the cytosol. 6-methyl-octanoyl-ACP:malonyl-[acyl-carrier-protein] C-acyltransferase (decarboxylating) (EC 2.3.1.0), encoded by 1423746_._3_._peg_._518 and 1423746_._3_._peg_._522.
- NADPH + H+ + 8-methyl-3-oxo-decanoyl-ACP => NADP + 8-methyl-3-hydroxy-decanoyl-ACP in the cytosol. 8-methyl-3-oxo-decanoyl-ACP:NADP+ oxidoreductase (EC 1.1.1.0), no gene assigned.
- 8-methyl-3-hydroxy-decanoyl-ACP => H2O + 8-methyl-trans-dec-2-enoyl-ACP in the cytosol. 8-methyl-3-hydroxy-decanoyl-ACP hydro-lyase (EC 4.2.1.0), no gene assigned.
- NADH + H+ + 8-methyl-trans-dec-2-enoyl-ACP => NAD + 8-methyl-decanoyl-ACP in the cytosol. 8-methyl-trans-dec-2-enoyl-ACP:NAD+ oxidoreductase (A-specific) (EC 1.3.1.0), encoded by 1423746_._3_._peg_._512.
- Malonyl-acyl-carrierprotein- + 8-methyl-decanoyl-ACP => CO2 + ACP + 10-methyl-3-oxo-dodecanoyl-ACP in the cytosol. 8-methyl-decanoyl-ACP:malonyl-[acyl-carrier-protein] C-acyltransferase (decarboxylating) (EC 2.3.1.0), encoded by 1423746_._3_._peg_._518 and 1423746_._3_._peg_._522.
- NADPH + H+ + 10-methyl-3-oxo-dodecanoyl-ACP => NADP + 10-methyl-3-hydroxy-dodecanoyl-ACP in the cytosol. 10-methyl-3-oxo-dodecanoyl-ACP:NADP+ oxidoreductase (EC 1.1.1.0), no gene assigned.
- 10-methyl-3-hydroxy-dodecanoyl-ACP => H2O + 10-methyl-trans-dodec-2-enoyl-ACP in the cytosol. 10-methyl-3-hydroxy-dodecanoyl-ACP hydro-lyase (EC 4.2.1.0), no gene assigned.
- NADH + H+ + 10-methyl-trans-dodec-2-enoyl-ACP => NAD + 10-methyl-dodecanoyl-ACP in the cytosol. 10-methyl-trans-dodec-2-enoyl-ACP:NAD+ oxidoreductase (A-specific) (EC 1.3.1.0), encoded by 1423746_._3_._peg_._512.
- Malonyl-acyl-carrierprotein- + 10-methyl-dodecanoyl-ACP => CO2 + ACP + 12-methyl-3-oxo-tetra-decanoyl-ACP in the cytosol. 10-methyl-dodecanoyl-ACP:malonyl-[acyl-carrier-protein] C-acyltransferase (decarboxylating) (EC 2.3.1.0), encoded by 1423746_._3_._peg_._518 and 1423746_._3_._peg_._522.
- NADPH + H+ + 12-methyl-3-oxo-tetra-decanoyl-ACP => NADP + 12-methyl-3-hydroxy-tetra-decanoyl-ACP in the cytosol. 12-methyl-3-oxo-tetra-decanoyl-ACP:NADP+ oxidoreductase (EC 1.1.1.0), no gene assigned.
- 12-methyl-3-hydroxy-tetra-decanoyl-ACP => H2O + 12-methyl-trans-tetra-dec-2-enoyl-ACP in the cytosol. 12-methyl-3-hydroxy-tetra-decanoyl-ACP hydro-lyase (EC 4.2.1.0), no gene assigned.
- NADH + H+ + 12-methyl-trans-tetra-dec-2-enoyl-ACP => NAD + 12-methyl-tetra-decanoyl-ACP in the cytosol. 12-methyl-trans-tetra-dec-2-enoyl-ACP:NAD+ oxidoreductase (A-specific) (EC 1.3.1.0), encoded by 1423746_._3_._peg_._512.
- Malonyl-acyl-carrierprotein- + 12-methyl-tetra-decanoyl-ACP => CO2 + ACP + 14-methyl-3-oxo-hexa-decanoyl-ACP in the cytosol. 12-methyl-tetra-decanoyl-ACP:malonyl-[acyl-carrier-protein] C-acyltransferase (decarboxylating) (EC 2.3.1.0), encoded by 1423746_._3_._peg_._518 and 1423746_._3_._peg_._522.
- NADPH + H+ + 14-methyl-3-oxo-hexa-decanoyl-ACP => NADP + 14-methyl-3-hydroxy-hexa-decanoyl-ACP in the cytosol. 14-methyl-3-oxo-hexa-decanoyl-ACP:NADP+ oxidoreductase (EC 1.1.1.0), no gene assigned.
- 14-methyl-3-hydroxy-hexa-decanoyl-ACP => H2O + 14-methyl-trans-hexa-dec-2-enoyl-ACP in the cytosol. 14-methyl-3-hydroxy-hexa-decanoyl-ACP hydro-lyase (EC 4.2.1.0), no gene assigned.
- NADH + H+ + 14-methyl-trans-hexa-dec-2-enoyl-ACP => NAD + 14-methyl-hexa-decanoyl-ACP in the cytosol. 14-methyl-trans-hexa-dec-2-enoyl-ACP:NAD+ oxidoreductase (A-specific) (EC 1.3.1.0), encoded by 1423746_._3_._peg_._512.
- => DNA replication in the cytosol. DNA replication, encoded by 1423746_._3_._peg_._1042 and 1423746_._3_._peg_._1058 and 1423746_._3_._peg_._1188 and 1423746_._3_._peg_._403 and 1423746_._3_._peg_._583 and 1423746_._3_._peg_._584 and 1423746_._3_._peg_._587 and 1423746_._3_._peg_._588 and 1423746_._3_._peg_._590 and 1423746_._3_._peg_._712 and 1423746_._3_._peg_._74 and 1423746_._3_._peg_._799 and 1423746_._3_._peg_._80 and 1423746_._3_._peg_._804 and 1423746_._3_._peg_._805 and 1423746_._3_._peg_._815 and 1423746_._3_._peg_._830 and 1423746_._3_._peg_._833 and 1423746_._3_._peg_._834.
- ATP + Guanidinoethyl methyl phosphate <=> ADP + H+ + N'-Phosphoguanidinoethyl methyl phosphate in the cytosol. ATP:guanidinoethyyl-methyl-phosphate phosphotransferase (EC 2.7.3.7), encoded by 1423746_._3_._peg_._85.
- ATP + H+ + ribose-5-phosphate <=> ADP + Ribose 1,5-bisphosphate in the cytosol. ATP:D-ribose-5-phosphate 1-phosphotransferase (EC 2.7.1.18), encoded by 1423746_._3_._peg_._1682.
- 24 UDP-glucose + Isopentadecanoyllipoteichoic acid (n=24), linked, unsubstituted <=> 24 UDP + Isopentadecanoyllipoteichoic acid (n=24), linked, glucose substituted in the cytosol. isopentadecanoyl-lipoteichoic acid synthesis (n=24), linked, glucose substituted (EC 2.4.1.52), encoded by 1423746_._3_._peg_._641.
- CTP + 1,2-diisohexadecanoyl-sn-glycerol 3-phosphate <=> PPi + H+ + CDP-1,2-diisohexadecanoylglycerol in the cytosol. isohexadecanoyl-phosphatidate cytidylyltransferase (EC 2.7.7.41), encoded by 1423746_._3_._peg_._746.
- CMP-N-acetylneuraminate + GT1a <=> CMP + H+ + GQ1 in the cytosol. rxn03463 (EC 2.4.99.8), encoded by 1423746_._3_._peg_._1066.
- H2O + LACT <=> D-Glucose + Galactose in the cytosol. Lactose galactohydrolase (EC 3.2.1.108, 3.2.1.23), encoded by 1423746_._3_._peg_._25 or 1423746_._3_._peg_._26.
- D-Glucose <=> D-Fructose in the cytosol. D-glucose aldose-ketose-isomerase (EC 5.3.1.5), encoded by 1423746_._3_._peg_._1285 or 1423746_._3_._peg_._1374 or 1423746_._3_._peg_._156.
- ATP + D-Fructose <=> ADP + H+ + D-fructose-6-phosphate in the cytosol. ATP:D-fructose 6-phosphotransferase (EC 2.7.1.1, 2.7.1.4), encoded by 1423746_._3_._peg_._1491.
- ITP + D-fructose-6-phosphate <=> H+ + IDP + D-fructose-1,6-bisphosphate in the cytosol. ITP:D-fructose-6-phosphate 1-phosphotransferase (EC 2.7.1.11), encoded by 1423746_._3_._peg_._1242 or 1423746_._3_._peg_._351.
- UTP + D-fructose-6-phosphate <=> UDP + H+ + D-fructose-1,6-bisphosphate in the cytosol. UTP:D-fructose-6-phosphate 1-phosphotransferase (EC 2.7.1.11), encoded by 1423746_._3_._peg_._1242 or 1423746_._3_._peg_._351.
- ADP + D-fructose-6-phosphate <=> AMP + 2 H+ + D-fructose-1,6-bisphosphate in the cytosol. ADP:D-fructose-6-phosphate 1-phosphotransferase (EC 2.7.1.146), encoded by 1423746_._3_._peg_._567.
- CTP + D-fructose-6-phosphate <=> H+ + CDP + D-fructose-1,6-bisphosphate in the cytosol. CTP:D-fructose-6-phosphate 1-phosphotransferase (EC 2.7.1.11), encoded by 1423746_._3_._peg_._1242 or 1423746_._3_._peg_._351.
- D-mannose-6-phosphate <=> D-fructose-6-phosphate in the cytosol. D-mannose-6-phosphate aldose-ketose-isomerase (EC 5.3.1.8), encoded by 1423746_._3_._peg_._1000.
- D-glucose-6-phosphate <=> D-fructose-6-phosphate in the cytosol. D-glucose-6-phosphate aldose-ketose-isomerase (EC 5.3.1.9), encoded by 1423746_._3_._peg_._1285 or 1423746_._3_._peg_._1374 or 1423746_._3_._peg_._156.
- ATP + Nucleoside phosphate <=> ADP + NDP in the cytosol. ATP:nucleoside-phosphate phosphotransferase (EC 2.7.4.4), encoded by 1423746_._3_._peg_._1061.
- 24 ATP + 24 D-Alanine + Myristoyllipoteichoic acid (n=24), linked, unsubstituted => 24 PPi + 24 AMP + 50 H+ + Myristoyllipoteichoic acid (n=24), linked, D-alanine substituted in the cytosol. myristoyl-lipoteichoic acid synthesis (n=24), unlinked, D-alanine substituted, encoded by 1423746_._3_._peg_._1561.
- CTP + 1,2-ditetradec-7-enoyl-sn-glycerol 3-phosphate <=> PPi + H+ + CDP-1,2-ditetradec-7-enoylglycerol in the cytosol. CDP-diacylglycerol synthetase (n-C14:1) (EC 2.7.7.41), encoded by 1423746_._3_._peg_._746.
- H2S2O3 + O-Acetyl-L-serine + trdrd => Acetate + H+ + Sulfite + L-Cysteine + trdox in the cytosol. O3-acetyl-L-serine:thiosulfate 2-amino-2-carboxyethyltransferase (reducing, L-cysteine-forming) (EC 2.5.1.47, 2.5.1.49), encoded by 1423746_._3_._peg_._282.
- NADH + H+ + Menaquinone 8 => NAD + Menaquinol 8 in the cytosol. NADH dehydrogenase (menaquinone-8 & 0 protons) (EC 1.6.5.3), encoded by 1423746_._3_._peg_._1638.
- NADH + H+ + 2-Demethylmenaquinone 8 => NAD + 2-Demethylmenaquinol 8 in the cytosol. quinone reductase (EC 1.6.5.2, 1.6.5.3), encoded by 1423746_._3_._peg_._1638.
- CMP-N-acetylneuraminate + GD1a <=> CMP + H+ + GT1b in the cytosol. rxn03185 (EC 2.4.99.8), encoded by 1423746_._3_._peg_._1066.
- NAD + (R)-Mandelate <=> NADH + H+ + Benzoylformate in the cytosol. rxn02687 (EC 1.1.1.379, 1.2.1.-), encoded by 1423746_._3_._peg_._924.
- ATP + Volemulose <=> ADP + Sedoheptulose 1-phosphate in the cytosol. ATP:sedoheptulose 1-phosphotransferase (EC 2.7.1.3), encoded by 1423746_._3_._peg_._273.
- NADH + 2 H+ + Riboflavin <=> NAD + Reduced riboflavin in the cytosol. reduced-riboflavin:NAD+ oxidoreductase (EC 1.5.1.30, 1.5.1.41), encoded by 1423746_._3_._peg_._1069.
- NAD + TTP <=> NADP + H+ + dTDP in the cytosol. NAD kinase (dTTP) (EC 2.7.1.23), encoded by 1423746_._3_._peg_._1455.
- H2O + gly-pro-L => Glycine + L-Proline in the cytosol. methionyl aminopeptidase, encoded by 1423746_._3_._peg_._1326 or 1423746_._3_._peg_._1073.
- CTP + 1,2-diisotetradecanoyl-sn-glycerol 3-phosphate <=> PPi + H+ + CDP-1,2-diisotetradecanoylglycerol in the cytosol. isotetradecanoyl-phosphatidate cytidylyltransferase (EC 2.7.7.41), encoded by 1423746_._3_._peg_._746.
- L-Lactate + Ubiquinone-8 => Pyruvate + Ubiquinol-8 in the cytosol. lactate oxidation (EC 1.1.2.3), encoded by 1423746_._3_._peg_._1210 or 1423746_._3_._peg_._769 or 1423746_._3_._peg_._988.
- H2O + H+ + Biuret <=> CO2 + NH3 + Urea in the cytosol. Biuret amidohydrolase (EC 3.5.1.84), encoded by 1423746_._3_._peg_._1170 or 1423746_._3_._peg_._696.
- 24 ATP + 24 D-Alanine + Isopentadecanoyllipoteichoic acid (n=24), linked, unsubstituted => 24 PPi + 24 AMP + 48 H+ + Isopentadecanoyllipoteichoic acid (n=24), linked, D-alanine substituted in the cytosol. isopentadecanoyl-lipoteichoic acid synthesis (n=24), unlinked, D-alanine substituted, encoded by 1423746_._3_._peg_._1561.
- NADH + H+ + 14-methyl-trans-pentadec-2-enoyl-ACP => NAD + 14-methyl-pentadecanoyl-ACP in the cytosol. 14-methyl-trans-pentadec-2-enoyl-ACP:NAD+ oxidoreductase (A-specific) (EC 1.3.1.0), encoded by 1423746_._3_._peg_._512.
- ATP + NH3 + Undecaprenyl-diphospho-N-acetylmuramoyl-(N-acetylglucosamine)-L-alanyl-D-glutamyl-L-lysyl-D-alanyl-D-alanine => ADP + Phosphate + H+ + Undecaprenyl-diphospho-N-acetylmuramoyl-(N-acetylglucosamine)-L-alanyl-D-glutaminyl-L-lysyl-D-alanyl-D-alanine in the cytosol. Undecaprenyl-diphospho-N-acetylmuramoyl-(N-acetylglucosamine)- (EC 6.3.1.2), encoded by 1423746_._3_._peg_._1148.
- NADH + H+ + 10-methyl-trans-undec-2-enoyl-ACP => NAD + 10-methyl-undecanoyl-ACP in the cytosol. 10-methyl-trans-undec-2-enoyl-ACP:NAD+ oxidoreductase (A-specific) (EC 1.3.1.0), encoded by 1423746_._3_._peg_._512.
- Malonyl-acyl-carrierprotein- + 10-methyl-undecanoyl-ACP => CO2 + ACP + 12-methyl-3-oxo-tridecanoyl-ACP in the cytosol. 10-methyl-undecanoyl-ACP:malonyl-[acyl-carrier-protein] C-acyltransferase (decarboxylating) (EC 2.3.1.0), encoded by 1423746_._3_._peg_._518 and 1423746_._3_._peg_._522.
- NADH + H+ + 6-methyl-trans-hept-2-enoyl-ACP => NAD + 6-methyl-heptanoyl-ACP in the cytosol. 6-methyl-trans-hept-2-enoyl-ACP:NAD+ oxidoreductase (A-specific) (EC 1.3.1.0), encoded by 1423746_._3_._peg_._512.
- Malonyl-acyl-carrierprotein- + 6-methyl-heptanoyl-ACP => CO2 + ACP + 8-methyl-3-oxo-nonanoyl-ACP in the cytosol. 6-methyl-heptanoyl-ACP:malonyl-[acyl-carrier-protein] C-acyltransferase (decarboxylating) (EC 2.3.1.0), encoded by 1423746_._3_._peg_._518 and 1423746_._3_._peg_._522.
- H+ + dATP + GMP <=> GDP + dADP in the cytosol. guanylate kinase (GMP:dATP), encoded by 1423746_._3_._peg_._1061.
- NAD + 5beta-Cholestane-3alpha,7alpha,26-triol <=> NADH + H+ + 3alpha,7alpha-Dihydroxy-5beta-cholestan-26-al in the cytosol. rxn03282 (EC 1.1.1.1), encoded by 1423746_._3_._peg_._1021 or 1423746_._3_._peg_._290 or 1423746_._3_._peg_._317 or 1423746_._3_._peg_._353 or 1423746_._3_._peg_._608 or 1423746_._3_._peg_._69.
- => RNA transcription in the cytosol. RNA transcription, encoded by 1423746_._3_._peg_._1043 and 1423746_._3_._peg_._357 and 1423746_._3_._peg_._358 and 1423746_._3_._peg_._392 and 1423746_._3_._peg_._581 and 1423746_._3_._peg_._598 and 1423746_._3_._peg_._599 and 1423746_._3_._peg_._751 and 1423746_._3_._peg_._793.
- H2O + N-Methylhexanamide <=> Methanamine + Hexanoate in the cytosol. N-Methylhexanamide amidohydrolase (EC 3.5.1.39), encoded by 1423746_._3_._peg_._1624.
- CTP + 1,2-didodecanoyl-sn-glycerol 3-phosphate <=> PPi + H+ + CDP-1,2-didodecanoylglycerol in the cytosol. CDP-diacylglycerol synthetase (n-C12:0) (EC 2.7.7.41), encoded by 1423746_._3_._peg_._746.
- alpha-D-Hexose 1-phosphate <=> alpha-D-Hexose 6-phosphate in the cytosol. alpha-D-Hexose 1-phosphate 1,6-phosphomutase (EC 5.4.2.2), encoded by 1423746_._3_._peg_._624.
- 24 ATP + 24 D-Alanine + Isotetradecanoyllipoteichoic acid (n=24), linked, unsubstituted => 24 PPi + 24 AMP + 48 H+ + Isotetradecanoyllipoteichoic acid (n=24), linked, D-alanine substituted in the cytosol. isotetradecanoyl-lipoteichoic acid synthesis (n=24), unlinked, D-alanine substituted, encoded by 1423746_._3_._peg_._1561.
- H2O + Ala-Leu => L-Alanine + L-Leucine in the cytosol. aminopeptidase (EC 3.4.13.18), encoded by 1423746_._3_._peg_._1326 or 1423746_._3_._peg_._1073.
- NAD + Secondary alcohol <=> NADH + H+ + Ketone in the cytosol. Secondary_alcohol:NAD+ oxidoreductase (EC 1.1.1.1), encoded by 1423746_._3_._peg_._1021 or 1423746_._3_._peg_._290 or 1423746_._3_._peg_._317 or 1423746_._3_._peg_._353 or 1423746_._3_._peg_._608 or 1423746_._3_._peg_._69.
- 24 UDP-glucose + Myristoyllipoteichoic acid (n=24), linked, unsubstituted <=> 24 UDP + Myristoyllipoteichoic acid (n=24), linked, glucose substituted in the cytosol. myristoyl-lipoteichoic acid synthesis (n=24), linked, glucose substituted (EC 2.4.1.52), encoded by 1423746_._3_._peg_._641.
- => Protein biosynthesis in the cytosol. Protein biosynthesis, encoded by (1423746_._3_._peg_._1012 or 1423746_._3_._peg_._379) and (1423746_._3_._peg_._1156 or 1423746_._3_._peg_._45) and (1423746_._3_._peg_._1611 or 1423746_._3_._peg_._563) and 1423746_._3_._peg_._1031 and 1423746_._3_._peg_._1036 and 1423746_._3_._peg_._1049 and 1423746_._3_._peg_._1057 and 1423746_._3_._peg_._1137 and 1423746_._3_._peg_._1139 and 1423746_._3_._peg_._1147 and 1423746_._3_._peg_._1163 and 1423746_._3_._peg_._1164 and 1423746_._3_._peg_._1175 and 1423746_._3_._peg_._1185 and 1423746_._3_._peg_._1186 and 1423746_._3_._peg_._1208 and 1423746_._3_._peg_._1251 and 1423746_._3_._peg_._1477 and 1423746_._3_._peg_._1525 and 1423746_._3_._peg_._1532 and 1423746_._3_._peg_._1552 and 1423746_._3_._peg_._1576 and 1423746_._3_._peg_._1581 and 1423746_._3_._peg_._1643 and 1423746_._3_._peg_._1648 and 1423746_._3_._peg_._361 and 1423746_._3_._peg_._362 and 1423746_._3_._peg_._365 and 1423746_._3_._peg_._366 and 1423746_._3_._peg_._367 and 1423746_._3_._peg_._368 and 1423746_._3_._peg_._369 and 1423746_._3_._peg_._370 and 1423746_._3_._peg_._371 and 1423746_._3_._peg_._372 and 1423746_._3_._peg_._373 and 1423746_._3_._peg_._374 and 1423746_._3_._peg_._375 and 1423746_._3_._peg_._376 and 1423746_._3_._peg_._377 and 1423746_._3_._peg_._378 and 1423746_._3_._peg_._380 and 1423746_._3_._peg_._381 and 1423746_._3_._peg_._382 and 1423746_._3_._peg_._383 and 1423746_._3_._peg_._384 and 1423746_._3_._peg_._385 and 1423746_._3_._peg_._389 and 1423746_._3_._peg_._390 and 1423746_._3_._peg_._391 and 1423746_._3_._peg_._393 and 1423746_._3_._peg_._398 and 1423746_._3_._peg_._399 and 1423746_._3_._peg_._407 and 1423746_._3_._peg_._408 and 1423746_._3_._peg_._41 and 1423746_._3_._peg_._49 and 1423746_._3_._peg_._491 and 1423746_._3_._peg_._507 and 1423746_._3_._peg_._51 and 1423746_._3_._peg_._556 and 1423746_._3_._peg_._582 and 1423746_._3_._peg_._589 and 1423746_._3_._peg_._591 and 1423746_._3_._peg_._593 and 1423746_._3_._peg_._647 and 1423746_._3_._peg_._690 and 1423746_._3_._peg_._713 and 1423746_._3_._peg_._714 and 1423746_._3_._peg_._741 and 1423746_._3_._peg_._777 and 1423746_._3_._peg_._780 and 1423746_._3_._peg_._790 and 1423746_._3_._peg_._791.
- CTP + 1,2-dihexadec-9-enoyl-sn-glycerol 3-phosphate <=> PPi + H+ + CDP-1,2-dihexadec-9-enoylglycerol in the cytosol. CDP-diacylglycerol synthetase (n-C16:1) (EC 2.7.7.41), encoded by 1423746_._3_._peg_._746.
- CTP + 1,2-dianteisopentadecanoyl-sn-glycerol 3-phosphate <=> PPi + H+ + CDP-1,2-dianteisopentadecanoylglycerol in the cytosol. anteisopentadecanoyl-phosphatidate cytidylyltransferase (EC 2.7.7.41), encoded by 1423746_._3_._peg_._746.
- 24 ATP + 24 D-Alanine + Palmitoyllipoteichoic acid (n=24), linked, unsubstituted => 24 PPi + 24 AMP + 48 H+ + Palmitoyllipoteichoic acid (n=24), linked, D-alanine substituted in the cytosol. palmitoyl-lipoteichoic acid synthesis (n=24), unlinked, D-alanine substituted, encoded by 1423746_._3_._peg_._1561.
- 24 ATP + 24 D-Alanine + Isohexadecanoyllipoteichoic acid (n=24), linked, unsubstituted => 24 PPi + 24 AMP + 48 H+ + Isohexadecanoyllipoteichoic acid (n=24), linked, D-alanine substituted in the cytosol. isohexadecanoyl-lipoteichoic acid synthesis (n=24), unlinked, D-alanine substituted, encoded by 1423746_._3_._peg_._1561.
- 24 UDP-glucose + Anteisopentadecanoyllipoteichoic acid (n=24), linked, unsubstituted <=> 24 UDP + Anteisopentadecanoyllipoteichoic acid (n=24), linked, glucose substituted in the cytosol. anteisopentadecanoyl-lipoteichoic acid synthesis (n=24), linked, glucose substituted (EC 2.4.1.52), encoded by 1423746_._3_._peg_._641.
- UDP-glucosamine <=> UDP-galactosamine in the cytosol. UDPglucosamine 4-epimerase (EC 5.1.3.16), encoded by 1423746_._3_._peg_._87.
- ATP + Phycite <=> ADP + D-Erythritol 4-phosphate in the cytosol. ATP:erythritol 4-phosphotransferase (EC 2.7.1.27), encoded by 1423746_._3_._peg_._1006.
- hexadecanoyl-acp + Malonyl-acyl-carrierprotein- => CO2 + ACP + 3-Oxooctodecanoyl-ACP in the cytosol. 3-Oxooctodecanoyl-ACP:malonyl-[acyl-carrier-protein] C-acyltransferase (decarboxylating) (EC 2.3.1.0), encoded by 1423746_._3_._peg_._518 and 1423746_._3_._peg_._522.
- H2O + 5-Hydroxyisourate => CO2 + H+ + (R)-Allantoin in the cytosol. rxn04132, no gene assigned.
- L-Lactate + Menaquinone 8 => Pyruvate + Menaquinol 8 in the cytosol. L-Lactate dehydrogenase (menaquinone) (EC 1.1.2.3), encoded by 1423746_._3_._peg_._1210 or 1423746_._3_._peg_._769 or 1423746_._3_._peg_._988.
- 24 ATP + 24 D-Alanine + Anteisopentadecanoyllipoteichoic acid (n=24), linked, unsubstituted => 24 PPi + 24 AMP + 47 H+ + Anteisopentadecanoyllipoteichoic acid (n=24), linked, D-alanine substituted in the cytosol. anteisopentadecanoyl-lipoteichoic acid synthesis (n=24), unlinked, D-alanine substituted, encoded by 1423746_._3_._peg_._1561.
- ATP + Protein histidine <=> ADP + H+ + Protein N-pros-phosphohistidine in the cytosol. ATP:protein-L-histidine N(pi)-phosphotransferase (EC 2.7.13.1), encoded by 1423746_._3_._peg_._1586.
- 24 UDP-glucose + Isotetradecanoyllipoteichoic acid (n=24), linked, unsubstituted <=> 24 UDP + Isotetradecanoyllipoteichoic acid (n=24), linked, glucose substituted in the cytosol. isotetradecanoyl-lipoteichoic acid synthesis (n=24), linked, glucose substituted (EC 2.4.1.52), encoded by 1423746_._3_._peg_._641.
- CTP + 1,2-dioctadec-11-enoyl-sn-glycerol 3-phosphate <=> PPi + H+ + CDP-1,2-dioctadec-11-enoylglycerol in the cytosol. CDP-diacylglycerol synthetase (n-C18:1) (EC 2.7.7.41), encoded by 1423746_._3_._peg_._746.
- CMP-N-acetylneuraminate + GM2 <=> CMP + H+ + GD2 in the cytosol. rxn06750 (EC 2.4.99.8), encoded by 1423746_._3_._peg_._1066.
- CTP + 1,2-dihexadecanoyl-sn-glycerol 3-phosphate <=> PPi + H+ + CDP-1,2-dihexadecanoylglycerol in the cytosol. CDP-diacylglycerol synthetase (n-C16:0) (EC 2.7.7.41), encoded by 1423746_._3_._peg_._746.
- NADH + H+ + 4-methyl-trans-pent-2-enoyl-ACP => NAD + 4-methyl-pentanoyl-ACP in the cytosol. 4-methyl-trans-pent-2-enoyl-ACP:NAD+ oxidoreductase (A-specific) (EC 1.3.1.0), encoded by 1423746_._3_._peg_._512.
- Malonyl-acyl-carrierprotein- + 4-methyl-pentanoyl-ACP => CO2 + ACP + 6-methyl-3-oxo-heptanoyl-ACP in the cytosol. 4-methyl-pentanoyl-ACP:malonyl-[acyl-carrier-protein] C-acyltransferase (decarboxylating) (EC 2.3.1.0), encoded by 1423746_._3_._peg_._518 and 1423746_._3_._peg_._522.
- NADH + H+ + 12-methyl-trans-tridec-2-enoyl-ACP => NAD + 12-methyl-tridecanoyl-ACP in the cytosol. 12-methyl-trans-tridec-2-enoyl-ACP:NAD+ oxidoreductase (A-specific) (EC 1.3.1.0), encoded by 1423746_._3_._peg_._512.
- Malonyl-acyl-carrierprotein- + 12-methyl-tridecanoyl-ACP => CO2 + ACP + 14-methyl-3-oxo-pentadecanoyl-ACP in the cytosol. 12-methyl-tridecanoyl-ACP:malonyl-[acyl-carrier-protein] C-acyltransferase (decarboxylating) (EC 2.3.1.0), encoded by 1423746_._3_._peg_._518 and 1423746_._3_._peg_._522.
- Protein serine <=> [Protein]-D-serine in the cytosol. [Protein]-L-serine epimerase (EC 5.1.1.16), encoded by 1423746_._3_._peg_._1603.
- CMP-N-acetylneuraminate + alpha-N-Acetylneuraminyl-2,3-beta-D-galactosyl-R <=> CMP + H+ + alpha-N-Acetylneuraminyl-2,8-alpha-N-acetylneuraminyl-2,3-beta-D- galactosyl-R in the cytosol. CMP-N-acetylneuraminate:alpha-N-acetylneuraminyl-2,3-beta-D-galactoside alpha-2,8-N-acetylneuraminyltransferase (EC 2.4.99.8), encoded by 1423746_._3_._peg_._1066.
- 24 UDP-glucose + Isohexadecanoyllipoteichoic acid (n=24), linked, unsubstituted <=> 24 UDP + Isohexadecanoyllipoteichoic acid (n=24), linked, glucose substituted in the cytosol. isohexadecanoyl-lipoteichoic acid synthesis (n=24), linked, glucose substituted (EC 2.4.1.52), encoded by 1423746_._3_._peg_._641.
- 3-Lysolecithin <=> 2-Lysolecithin in the cytosol. Lysolecithin 2,3-acylmutase (EC 5.4.1.1), encoded by 1423746_._3_._peg_._114 or 1423746_._3_._peg_._144.
- CTP + 1,2-diisopentadecanoyl-sn-glycerol 3-phosphate <=> PPi + H+ + CDP-1,2-diisopentadecanoylglycerol in the cytosol. isopentadecanoyl-phosphatidate cytidylyltransferase (EC 2.7.7.41), encoded by 1423746_._3_._peg_._746.
- NAD + 3-Hydroxyisobutyrate <=> NADH + H+ + 3-Oxo-2-methylpropanoate in the cytosol. 3-Hydroxy-2-methylpropanoate:NAD+ oxidoreductase (EC 1.1.1.31), encoded by 1423746_._3_._peg_._1314 or 1423746_._3_._peg_._1315 or 1423746_._3_._peg_._865.
- NAD + Dihydrolipoamide <=> NADH + H+ + Lipoamide in the cytosol. Dihydrolipoamide:NAD+ oxidoreductase (EC 1.8.1.4), encoded by 1423746_._3_._peg_._700.
- UDP-glucose + glucosyl-galactosyl-glucosyl-inner core oligosaccharide lipid A <=> UDP + glucosyl-glucosyl-galactosyl-glucosyl-inner core oligosaccharide lipid A in the cytosol. glucosyltransferase III (LPS core synthesis), encoded by 1423746_._3_._peg_._910.
- NADH + H+ + 8-methyl-trans-non-2-enoyl-ACP => NAD + 8-methyl-nonanoyl-ACP in the cytosol. 8-methyl-trans-non-2-enoyl-ACP:NAD+ oxidoreductase (A-specific) (EC 1.3.1.0), encoded by 1423746_._3_._peg_._512.
- Malonyl-acyl-carrierprotein- + 8-methyl-nonanoyl-ACP => CO2 + ACP + 10-methyl-3-oxo-undecanoyl-ACP in the cytosol. 8-methyl-nonanoyl-ACP:malonyl-[acyl-carrier-protein] C-acyltransferase (decarboxylating) (EC 2.3.1.0), encoded by 1423746_._3_._peg_._518 and 1423746_._3_._peg_._522.
- ATP + NH3 + Undecaprenyl-diphospho-N-acetylmuramoyl--N-acetylglucosamine-L-ala-D-glu-meso-2-6-diaminopimeloyl-D-ala-D-ala => ADP + Phosphate + H+ + Undecaprenyl-diphospho-N-acetylmuramoyl-(N-acetylglucosamine)-L-alanyl-D-glutaminyl-meso-2,6-diaminopimeloyl-D-alanyl-D-alanine in the cytosol. Undecaprenyl-diphospho-N-acetylmuramoyl-(N-acetylglucosamine)- (EC 6.3.1.2), encoded by 1423746_._3_._peg_._1148.
- AMP + Triphosphate <=> ADP + PPi in the cytosol. adenylate kinase (Inorganic triphosphate), encoded by 1423746_._3_._peg_._387.
- H2O + 5-Hydroxyisourate => CO2 + H+ + Allantoin in the cytosol. rxn04133, no gene assigned.
- H2O2 + trdrd => 2 H2O + trdox in the cytosol. hydrogen peroxide reductase (thioredoxin) (EC 1.11.1.-), encoded by Thioredoxin or Thioredoxin.
- NADH + H+ + trans-Octodec-2-enoyl-ACP => NAD + Octodecanoyl-ACP in the cytosol. trans-Octodec-2-enoyl-ACP:NAD+ oxidoreductase (A-specific) (EC 1.3.1.0), encoded by 1423746_._3_._peg_._512.
- CMP-N-acetylneuraminate + GM1 <=> CMP + H+ + GD1b in the cytosol. rxn06759 (EC 2.4.99.8), encoded by 1423746_._3_._peg_._1066.
- CTP + 1,2-ditetradecanoyl-sn-glycerol 3-phosphate <=> PPi + H+ + CDP-1,2-ditetradecanoylglycerol in the cytosol. CDP-diacylglycerol synthetase (n-C14:0) (EC 2.7.7.41), encoded by 1423746_._3_._peg_._746.
- 2-Dehydropantoate <=> Formaldehyde + 3-Methyl-2-oxobutanoate in the cytosol. 2-dehydropantoate formaldehyde-lyase (3-methyl-2-oxobutanoate-forming) (EC 2.1.2.11, 4.1.2.12), encoded by 1423746_._3_._peg_._685.
- NAD + Formaldehyde + Mycothiol <=> NADH + H+ + S-Formylmycothiol in the cytosol. formaldehyde:NAD+ oxidoreductase (mycothiol-formylating) (EC 1.2.1.-, 1.2.1.66), encoded by 1423746_._3_._peg_._924.
- H+ + ocdca + Glycerophosphoglycerol => H2O + 2-Acyl-sn-glycero-3-phosphoglycerol octadecanoyl in the cytosol. Lysophospholipase L2 (2-acylglycerophosphoglycerol, n-C18:0) (EC 3.1.1.5), no gene assigned.
- H+ + ocdca + 2-Acyl-sn-glycero-3-phosphoglycerol octadecanoyl => H2O + Phosphatidylglycerol dioctadecanoyl in the cytosol. Phospholipase A1 (phosphatidylglycerol, n-C18:0) (periplasm) (EC 3.1.1.32), no gene assigned.
- 2 Phosphatidylglycerol dioctadecanoyl => Glycerol + Stearoylcardiolipin (B. subtilis) in the cytosol. stearoyl-cardiolipin synthase, no gene assigned.
- H+ + Glycerophosphoethanolamine + ocdca => H2O + 2-Acyl-sn-glycero-3-phosphoethanolamine (n-C18:0) in the cytosol. Lysophospholipase L2 (2-acylglycerophosphoethanolamine, n-C18:0) (EC 3.1.1.5), no gene assigned.
- H+ + ocdca + 2-Acyl-sn-glycero-3-phosphoethanolamine (n-C18:0) => H2O + phosphatidylethanolamine dioctadecanoyl in the cytosol. Phospholipase A1 (phosphatidylethanolamine, n-C18:0) (periplasm) (EC 3.1.1.32), no gene assigned.
- H2O + Adenosine 3-5-bisphosphate => Phosphate + AMP in the cytosol. Adenosine 3',5'-bisphosphate 3'-phosphohydrolase (EC 3.1.3.7), no gene assigned.
- 2 H2O + 2 Tiglyl-CoA => O2 + 2 2-Methylbutyryl-CoA in the cytosol. (S)-2-methylbutanoyl-CoA:oxygen 2,3-oxidoreductase (EC 1.3.99.2), no gene assigned.
- NAD + H+ + 2 Cob(I)yrinate diamide => NADH + 2 Cob(II)yrinate diamide in the cytosol. cob(II)yrinic acid a,c-diamide reductase, no gene assigned.
- 45 CDPglycerol + N-Acetyl-beta-D-mannosaminyl-1,4-N-acetyl-D- glucosaminyldiphosphoundecaprenol => 45 CMP + 45 H+ + Prenol-45n teichoic acid in the cytosol. CDP-glycerol:poly(glycerophosphate) glycerophosphotransferase (EC 2.7.8.12), no gene assigned.
- 45 UDP-glucose + Prenol-45n teichoic acid <=> 45 UDP + Prenol-45n teichoic acid-glucose substituted in the cytosol. Poly(glycerol-phosphate) alpha-glucosyltransferase (EC 2.4.1.52), encoded by 1423746_._3_._peg_._641.
- 45 ATP + 45 D-Alanine + Prenol-45n teichoic acid => 45 PPi + 45 AMP + 90 H+ + Prenol-45n teichoic acid-alanine substituted in the cytosol. D-alanine-poly(phosphoribitol) ligase (EC 6.1.1.13), encoded by 1423746_._3_._peg_._1561 and 1423746_._3_._peg_._1563 and 1423746_._3_._peg_._1564.
- Isopentenyldiphosphate + all-trans-Hexaprenyl diphosphate => PPi + H+ + all-trans-Heptaprenyl diphosphate in the cytosol. trans-hexaprenyltranstransferase (EC 2.5.1.-, 2.5.1.30), no gene assigned.
- Isopentenyldiphosphate + all-trans-Heptaprenyl diphosphate => PPi + H+ + Farnesylfarnesylgeraniol in the cytosol. rxn12008 (EC 2.5.1.-), no gene assigned.
- O2 + 2-Octaprenyl-6-methoxyphenol => H2O + 2-Octaprenyl-6-methoxy-1,4-benzoquinone in the cytosol. 2-octaprenyl-6-methoxyphenol hydroxylase, no gene assigned.
- H2O + 30 UDP-glucose + 30 UDP-N-acetyl-D-galactosamine => 30 UDP + 30 H+ + 30 UMP + tcam in the cytosol. TECA4S, no gene assigned.
- O2 + 2 2-Octaprenylphenol => 2 2-Octaprenyl-6-hydroxyphenol in the cytosol. 2-octaprenylphenol hydroxylase, no gene assigned.
- ATP + H2CO3 + Holo-[carboxylase] <=> ADP + Phosphate + H+ + Carboxybiotin-carboxyl-carrier protein in the cytosol. biotin-carboxyl-carrier-protein:carbon-dioxide ligase (ADP-forming) (EC 6.3.4.14), encoded by 1423746_._3_._peg_._515 and 1423746_._3_._peg_._517.
- Acetyl-CoA + Carboxybiotin-carboxyl-carrier protein => Malonyl-CoA + Holo-[carboxylase] in the cytosol. Acetyl-CoA:carbon-dioxide ligase (ADP-forming) (EC 6.4.1.2), encoded by 1423746_._3_._peg_._513 and 1423746_._3_._peg_._514.
- S-Adenosyl-L-methionine + Phospholipid olefinic fatty acid <=> S-Adenosyl-homocysteine + H+ + Phospholipid methylene fatty acid in the cytosol. S-Adenosyl-L-methionine:unsaturated-phospholipid methyltransferase (methenylating) (EC 2.1.1.16), encoded by 1423746_._3_._peg_._1016.
- S-Adenosyl-homocysteine + H+ + Menaquinone 7 => S-Adenosyl-L-methionine + 2dmmq7 in the cytosol. S-adenosylmethione:2-demthylmenaquinone methyltransferase (menaquinone 7), no gene assigned.
- NADH + CO2 + PPi + H+ + 2dmmq7 => NAD + 1-4-Dihydroxy-2-naphthoate + all-trans-Heptaprenyl diphosphate in the cytosol. 1,4-dihydroxy-2-naphthoate octaprenyltransferase, no gene assigned.
- CO2 + 2 S-Adenosyl-homocysteine + H+ + Cobalt-precorrin 8 => 2 S-Adenosyl-L-methionine + Cobalt-precorrin 6B in the cytosol. precorrin-6Y C5,15-methyltransferase (decarboxylating) (EC 2.1.1.132), no gene assigned.
- S-Adenosyl-homocysteine + Cobalt-precorrin 3 => S-Adenosyl-L-methionine + 2 H+ + Cobalt-precorrin 2 in the cytosol. Cobalt-precorrin-2 C(20)-methyltransferase (EC 2.1.1.151), no gene assigned.
- S-Adenosyl-homocysteine + H+ + Acetaldehyde + Cobalt-precorrin 6 => H2O + S-Adenosyl-L-methionine + Cobalt-precorrin 5 in the cytosol. precorrin-5 C1-methyltransferase (EC 2.1.1.-), no gene assigned.